One subsystem of Path2Models BMID000000141573, a genome-scale metabolic model of Burkholderia mallei (strain ATCC 23344): 25 reactions and 35 genes.
The model assigns no subsystems; reactions are grouped by the KEGG pathway of their KEGG reaction, so a group may be only a fragment of its pathway. Arrows are two-way because the pipeline did not curate directions.

1. L-Phenylalanine:2-oxoglutarate aminotransferase, EC 2.6.1.1, 2.6.1.24, 2.6.1.42, 2.6.1.5, 2.6.1.57, 2.6.1.58, 2.6.1.60, 2.6.1.7, 2.6.1.9
   2-oxoglutarate + L-phenylalanine <=> keto-phenylpyruvate + L-glutamate  (intracellular)
   Genes: BMAA0667 or BMAA0879 or BMA2713 or BMA3123

2. Phenylpyruvate:oxygen oxidoreductase (hydroxylating,decarboxylating), EC 1.13.11.27
   CO(2) + (2-hydroxyphenyl)acetate <=> keto-phenylpyruvate + dioxygen  (intracellular)
   Genes: BMA2582 or BMAA0848

3. (2E)-3-(3-hydroxyphenyl)prop-2-enoate,NADH:oxygen oxidoreductase (2-hydroxylating), EC 1.14.13.127
   H(+) + NADH(2-) + 3-coumarate + dioxygen <=> 2,3-dihydroxy-trans-cinnamate + H2O + NAD(+)  (intracellular)
   Genes: BMA2059

4. Phenylacetaldehyde:NAD+ oxidoreductase, EC 1.2.1.39, 1.2.1.5
   H2O + phenylacetaldehyde + NAD(+) <=> 2 H(+) + NADH(2-) + phenylacetate  (intracellular)
   Genes: BMA2663 or BMAA1365

5. trans-cinnamate,NADH:oxygen oxidoreductase (2,3-hydroxylating), EC 1.14.12.19
   H(+) + NADH(2-) + dioxygen + (2E)-3-phenylprop-2-enoate <=> (2E)-3-(cis-5,6-dihydroxycyclohexa-1,3-dien-1-yl)prop-2-enoate + NAD(+)  (intracellular)
   Genes: BMAA0205 or BMAA0206 or BMAA1326 or BMAA1338

6. 3-(3-hydroxyphenyl)propanoate,NADH:oxygen oxidoreductase (2-hydroxylating), EC 1.14.13.127
   H2O + NAD(+) + 3-(2,3-dihydroxyphenyl)propanoate <=> H(+) + NADH(2-) + 3-(3-hydroxyphenyl)propanoate + dioxygen  (intracellular)
   Genes: BMA2059

7. 3-phenylpropanoate,NADH:oxygen oxidoreductase (2,3-hydroxylating), EC 1.14.12.19
   H(+) + NADH(2-) + 3-phenylpropionate + dioxygen <=> 3-(cis-5,6-dihydroxycyclohexa-1,3-dienyl)propanoate + NAD(+)  (intracellular)
   Genes: BMAA0205 or BMAA0206 or BMAA1326 or BMAA1338

8. (S)-3-hydroxyacyl-CoA:NAD+ oxidoreductase, EC 1.1.1.157, 1.1.1.35
   H(+) + NADH(2-) + 3-oxoadipyl-CoA(5-) <=> 3-hydroxyadipyl-CoA + NAD(+)  (intracellular)
   Genes: BMAA0492

9. (3S)-3-hydroxyacyl-CoA hydro-lyase, EC 4.2.1.17
   H2O + 2,3-didehydroadipoyl-CoA <=> 3-hydroxyadipyl-CoA  (intracellular)
   Genes: BMA0076 or BMAA0544

10. L-phenylalanine:NAD+ oxidoreductase (deaminating), EC 1.4.1.20, 1.4.1.9
   H2O + NAD(+) + L-phenylalanine <=> H(+) + NADH(2-) + NH4(+) + keto-phenylpyruvate  (intracellular)
   Genes: BMA2713 or BMA3123 or BMAA0667 or BMAA0879

11. D-phenylalanine:acceptor oxidoreductase (deaminating), EC 1.4.99.1
   H2O + D-phenylalanine zwitterion + an oxidized electron acceptor <=> NH4(+) + keto-phenylpyruvate + AH2  (intracellular)
   Genes: BMA0408 or BMA1447 or BMAA1933

12. 2-phenylacetamide amidohydrolase, EC 3.5.1.4
   H(+) + H2O + 2-phenylacetamide <=> H(+) + NH4(+) + phenylacetate  (intracellular)
   Genes: BMA1864 or BMAA1320 or BMAA2061

13. L-Phenylalanine:oxygen oxidoreductase (deaminating), EC 1.4.3.2
   H2O + dioxygen + L-phenylalanine <=> NH4(+) + keto-phenylpyruvate + hydrogen peroxide  (intracellular)
   Genes: BMA2713 or BMA3123 or BMAA0667 or BMAA0879

14. D-Phenylalanine:2-oxoglutarate aminotransferase, EC 2.6.1.21
   2-oxoglutarate + D-phenylalanine zwitterion <=> keto-phenylpyruvate + D-glutamate  (intracellular)
   Genes: BMA0057

15. L-phenylalanine:pyruvate aminotransferase, EC 2.6.1.58
   pyruvate + L-phenylalanine <=> keto-phenylpyruvate + L-alanine zwitterion  (intracellular)
   Genes: BMA2713 or BMA3123 or BMAA0667 or BMAA0879

16. Phenylacetate:CoA ligase, EC 6.2.1.-, 6.2.1.30
   diphosphate(3-) + AMP + phenylacetyl-CoA(4-) <=> CoA + ATP + phenylacetate  (intracellular)
   Genes: BMAA0539

17. R09840, EC 3.1.2.-
   H2O + phenylacetyl-CoA(4-) <=> H(+) + CoA + phenylacetate  (intracellular)
   Genes: BMAA0539

18. Aldehyde:NADP+ oxidoreductase, EC 1.2.1.39, 1.2.1.5
   H2O + phenylacetaldehyde + NADP(+) <=> H(+) + H(+) + phenylacetate + NADPH  (intracellular)
   Genes: BMA2663 or BMAA1365

19. L-Phenylalanine,tetrahydrobiopterin:oxygen oxidoreductase (4-hydroxylating), EC 1.14.16.1
   5,6,7,8-tetrahydrobiopterin + dioxygen + L-phenylalanine <=> H2O + D-erythro-7,8-dihydrobiopterin + L-tyrosine zwitterion  (intracellular)
   Genes: BMA2927

20. L-Phenylalanine:oxygen 2-oxidoreductase (decarboxylating), EC 1.11.1.21, 1.11.1.7
   dioxygen + L-phenylalanine <=> CO(2) + 2-phenylacetamide  (intracellular)
   Genes: BMA2391

21. phenylacetyl-CoA:oxygen oxidoreductase (1,2-epoxidizing), EC 1.14.13.149
   H2O + 2-(1,2-epoxy-1,2-dihydrophenyl)acetyl-CoA + NADP(+) <=> H(+) + dioxygen + phenylacetyl-CoA(4-) + NADPH  (intracellular)
   Genes: BMA2573 or BMA2574 or BMA2575 or BMA2576 or BMA2577

22. N-Benzoylglycine amidohydrolase, EC 3.5.1.32
   benzoate + glycine <=> N-benzoylglycine + H2O  (intracellular)
   Genes: BMAA1494 or BMAA1941

23. 2-(1,2-epoxy-1,2-dihydrophenyl)acetyl-CoA isomerase, EC 5.3.3.18
   oxepin-CoA <=> 2-(1,2-epoxy-1,2-dihydrophenyl)acetyl-CoA  (intracellular)
   Genes: BMAA0541

24. R09839
   CoA + 3-oxo-5,6-dehydrosuberyl-CoA <=> acetyl-CoA(4-) + 2,3-didehydroadipoyl-CoA  (intracellular)
   Genes: BMAA0541

25. Succinyl-CoA:acetyl-CoA C-acyltransferase, EC 2.3.1.-, 2.3.1.16, 2.3.1.174
   CoA + 3-oxoadipyl-CoA(5-) <=> acetyl-CoA(4-) + succinyl-CoA(5-)  (intracellular)
   Genes: BMA0199

Subsystem: Phenylalanine metabolism